blankName (saracardoso/Metabolic_Models): Estrogen metabolism
Organism: Homo sapiens
62 reactions and 71 genes.

1. MAR02029, EC 1.14.14.1
   2 H+ + O2 + testosterone => 19-hydroxytestosterone + H2O  (cytosol)
   Genes: CYP3A43 or CYP2D6 or CYP3A5 or CYP2C18 or CYP2E1 or CYP2J2 or CYP19A1 or CYP1B1 or CYP2C9 or CYP2C8 or CYP1A1 or CYP1A2 or CYP4B1 or CYP2U1 or CYP3A4 or CYP3A7 or CYP2C19 or CYP2S1 or CYP4F11 or CYP4Z1 or CYP4F12 or CYP4X1 or CYP4F8 or CYP2B6 or CYP2F1 or CYP2A13 or CYP2A7 or CYP2A6 or CYP3A7-CYP3A51P Closed in the default model.

2. MAR02030, EC 1.14.14.1
   19-hydroxytestosterone + 2 H+ + O2 => 19-oxo-testosterone + 2 H2O  (cytosol)
   Genes: CYP3A43 or CYP2D6 or CYP3A5 or CYP2C18 or CYP2E1 or CYP2J2 or CYP19A1 or CYP1B1 or CYP2C9 or CYP2C8 or CYP1A1 or CYP1A2 or CYP4B1 or CYP2U1 or CYP3A4 or CYP3A7 or CYP2C19 or CYP2S1 or CYP4F11 or CYP4Z1 or CYP4F12 or CYP4X1 or CYP4F8 or CYP2B6 or CYP2F1 or CYP2A13 or CYP2A7 or CYP2A6 or CYP3A7-CYP3A51P Closed in the default model.

3. MAR02031, EC 1.14.14.1
   19-oxo-testosterone + NADPH + O2 => estradiol-17beta + formate + H2O + NADP+  (cytosol)
   Genes: CYP3A43 or CYP2D6 or CYP3A5 or CYP2C18 or CYP2E1 or CYP2J2 or CYP19A1 or CYP1B1 or CYP2C9 or CYP2C8 or CYP1A1 or CYP1A2 or CYP4B1 or CYP2U1 or CYP3A4 or CYP3A7 or CYP2C19 or CYP2S1 or CYP4F11 or CYP4Z1 or CYP4F12 or CYP4X1 or CYP4F8 or CYP2B6 or CYP2F1 or CYP2A13 or CYP2A7 or CYP2A6 or CYP3A7-CYP3A51P Closed in the default model.

4. MAR02042, EC 1.14.14.1
   estradiol-17beta + H+ + NADPH + O2 => 2-hydroxyestradiol-17beta + H2O + NADP+  (cytosol)
   Genes: CYP3A43 or CYP2D6 or CYP3A5 or CYP2C18 or CYP2E1 or CYP2J2 or CYP19A1 or CYP1B1 or CYP2C9 or CYP2C8 or CYP1A1 or CYP1A2 or CYP4B1 or CYP2U1 or CYP3A4 or CYP3A7 or CYP2C19 or CYP2S1 or CYP4F11 or CYP4Z1 or CYP4F12 or CYP4X1 or CYP4F8 or CYP2B6 or CYP2F1 or CYP2A13 or CYP2A7 or CYP2A6
   Evidence: PMID 9380738

5. MAR02044, EC 2.1.1.6
   2-hydroxy-3-methoxy-17beta-estradiol + H+ + SAH <=> 2-hydroxyestradiol-17beta + SAM  (cytosol)
   Genes: COMT or LRRC51 or TOMT
   Evidence: PMID 9380738, 11559542, 9380738, 11559542, 11559542, 9380738, 9380738, 11559542

6. MAR02045, EC 2.1.1.6
   2-hydroxyestradiol-17beta + SAM <=> 2-methoxyestradiol-17beta + H+ + SAH  (cytosol)
   Genes: COMT or LRRC51 or TOMT
   Evidence: PMID 11559542

7. MAR02099, EC 1.11.1.7, 1.11.1.8, 1.11.2.2
   17beta-estradiol-2,3-semiquinone + 2 H2O <=> 2-hydroxyestradiol-17beta + H+ + H2O2  (cytosol)
   Genes: MPO or TPO or PRDX6 or EPX or LPO

8. MAR02046, EC 1.14.13.67
   estradiol-17beta + H+ + NADPH + O2 => 4-hydroxy-17beta-estradiol + H2O + NADP+  (cytosol)
   Genes: CYP3A4
   Evidence: PMID 1449532, 9380738, 9380738, 1449532, 1449532, 9380738, 9380738, 1449532 Closed in the default model.

9. MAR02048, EC 2.1.1.6
   4-hydroxy-17beta-estradiol + SAM <=> 4-methoxy-17beta-estradiol + H+ + SAH  (cytosol)
   Genes: COMT or LRRC51 or TOMT
   Evidence: PMID 9380738, 11559542, 11559542, 11559542, 11559542, 9380738, 9380738, 9380738

10. MAR02088, EC 1.11.1.7, 1.11.1.8, 1.11.2.2
   17beta-estradiol-3,4-semiquinone + 2 H2O <=> 4-hydroxy-17beta-estradiol + H2O2  (cytosol)
   Genes: MPO or TPO or PRDX6 or EPX or LPO

11. MAR02032, EC 1.14.14.1
   4-androstene-3,17-dione + 2 H+ + O2 => 19-hydroxyandrostenedione + H2O  (cytosol)
   Genes: CYP3A43 or CYP2D6 or CYP3A5 or CYP2C18 or CYP2E1 or CYP2J2 or CYP19A1 or CYP1B1 or CYP2C9 or CYP2C8 or CYP1A1 or CYP1A2 or CYP4B1 or CYP2U1 or CYP3A4 or CYP3A7 or CYP2C19 or CYP2S1 or CYP4F11 or CYP4Z1 or CYP4F12 or CYP4X1 or CYP4F8 or CYP2B6 or CYP2F1 or CYP2A13 or CYP2A7 or CYP2A6 or CYP3A7-CYP3A51P Closed in the default model.

12. MAR02033, EC 1.14.14.1
   19-hydroxyandrostenedione + 2 H+ + O2 => 19-oxoandrostenedione + 2 H2O  (cytosol)
   Genes: CYP3A43 or CYP2D6 or CYP3A5 or CYP2C18 or CYP2E1 or CYP2J2 or CYP19A1 or CYP1B1 or CYP2C9 or CYP2C8 or CYP1A1 or CYP1A2 or CYP4B1 or CYP2U1 or CYP3A4 or CYP3A7 or CYP2C19 or CYP2S1 or CYP4F11 or CYP4Z1 or CYP4F12 or CYP4X1 or CYP4F8 or CYP2B6 or CYP2F1 or CYP2A13 or CYP2A7 or CYP2A6 or CYP3A7-CYP3A51P Closed in the default model.

13. MAR02034, EC 1.14.14.1
   19-oxoandrostenedione + NADPH + O2 => estrone + formate + H2O + NADP+  (cytosol)
   Genes: CYP3A43 or CYP2D6 or CYP3A5 or CYP2C18 or CYP2E1 or CYP2J2 or CYP19A1 or CYP1B1 or CYP2C9 or CYP2C8 or CYP1A1 or CYP1A2 or CYP4B1 or CYP2U1 or CYP3A4 or CYP3A7 or CYP2C19 or CYP2S1 or CYP4F11 or CYP4Z1 or CYP4F12 or CYP4X1 or CYP4F8 or CYP2B6 or CYP2F1 or CYP2A13 or CYP2A7 or CYP2A6 or CYP3A7-CYP3A51P Closed in the default model.

14. MAR02036, EC 1.1.1.62
   estrone + H+ + NADPH => estradiol-17beta + NADP+  (cytosol)
   Genes: HSD17B6 or HSD17B2 or HSD17B1 or HSD17B7 or HSD17B12 or HSD17B11 or HSD17B8
   Evidence: PMID 19027824 Closed in the default model.

15. MAR02037, EC 2.8.2.4
   estrone + PAPS => estrone 3-sulfate + H+ + PAP  (cytosol)
   Genes: SULT1E1 or SULT1A1 or SULT1A3 Closed in the default model.

16. MAR02038, EC 3.1.6.1, 3.1.6.2
   estrone 3-sulfate + H2O => estrone + H+ + sulfate  (cytosol)
   Genes: ARSD or STS or ARSL

17. MAR02049, EC 1.14.13.67
   estrone + H+ + NADPH + O2 => 4-hydroxyestrone + H2O + NADP+  (cytosol)
   Genes: CYP3A4
   Evidence: PMID 9380738, 1449532, 9380738, 9380738, 9380738, 1449532, 1449532, 1449532

18. MAR02052, EC 2.1.1.6
   4-hydroxyestrone + SAM <=> 4-methoxyestrone + H+ + SAH  (cytosol)
   Genes: COMT or LRRC51 or TOMT
   Evidence: PMID 9380738, 11559542, 11559542, 11559542, 9380738, 11559542, 9380738, 9380738

19. MAR02076, EC 1.11.1.7, 1.11.1.8, 1.11.2.2
   4-hydroxyestrone + H+ + H2O2 <=> estrone-3,4-semiquinone + 2 H2O  (cytosol)
   Genes: MPO or TPO or PRDX6 or EPX or LPO

20. MAR02079
   estrone-3,4-semiquinone + O2 => estrone-3,4-quinone + H+ + O2-  (cytosol)
   Evidence: PMID 9380738, 9380738, 9380738

21. MAR02083, EC 2.5.1.18
   4-hydroxyestrone-2-S-glutathione <=> estrone-3,4-quinone + GSH  (cytosol)
   Genes: MGST1 or GSTO2 or GSTP1 or MGST2 or GSTT2 or GSTZ1 or GSTT2B or GSTM1 or GSTM5 or GSTM3 or MGST3 or GSTO1 or HPGDS or GSTM4 or GSTA4 or GSTA3 or GSTA5 or GSTK1 or GSTM2 or GSTA1 or GSTA2
   Evidence: PMID 9380738, 12119004, 12119004, 12119004, 9380738, 12119004, 9380738, 9380738

22. MAR02068, EC 2.5.1.18
   2-hydroxyestrone-1-S-glutathione <=> estrone-2,3-quinone + GSH  (cytosol)
   Genes: MGST1 or GSTO2 or GSTP1 or MGST2 or GSTT2 or GSTZ1 or GSTT2B or GSTM1 or GSTM5 or GSTM3 or MGST3 or GSTO1 or HPGDS or GSTM4 or GSTA4 or GSTA3 or GSTA5 or GSTK1 or GSTM2 or GSTA1 or GSTA2
   Evidence: PMID 9380738, 12119004, 12119004, 12119004, 12119004, 9380738, 9380738, 9380738

23. MAR02072, EC 2.5.1.18
   2-hydroxyestrone-4-S-glutathione <=> estrone-2,3-quinone + GSH  (cytosol)
   Genes: MGST1 or GSTO2 or GSTP1 or MGST2 or GSTT2 or GSTZ1 or GSTT2B or GSTM1 or GSTM5 or GSTM3 or MGST3 or GSTO1 or HPGDS or GSTM4 or GSTA4 or GSTA3 or GSTA5 or GSTK1 or GSTM2 or GSTA1 or GSTA2
   Evidence: PMID 9380738

24. MAR02095, EC 2.5.1.18
   17beta-estradiol-3,4-quinone + GSH <=> 4-hydroxy-17beta-estradiol-2-S-glutathione  (cytosol)
   Genes: MGST1 or GSTO2 or GSTP1 or MGST2 or GSTT2 or GSTZ1 or GSTT2B or GSTM1 or GSTM5 or GSTM3 or MGST3 or GSTO1 or HPGDS or GSTM4 or GSTA4 or GSTA3 or GSTA5 or GSTK1 or GSTM2 or GSTA1 or GSTA2
   Evidence: PMID 12119004, 9380738, 9380738, 12119004, 9380738, 12119004, 9380738, 12119004

25. MAR02106, EC 2.5.1.18
   17beta-estradiol-2,3-quinone + GSH <=> 2-hydroxy-17beta-estradiol-4-S-glutathione  (cytosol)
   Genes: MGST1 or GSTO2 or GSTP1 or MGST2 or GSTT2 or GSTZ1 or GSTT2B or GSTM1 or GSTM5 or GSTM3 or MGST3 or GSTO1 or HPGDS or GSTM4 or GSTA4 or GSTA3 or GSTA5 or GSTK1 or GSTM2 or GSTA1 or GSTA2
   Evidence: PMID 9705753

26. MAR02110, EC 2.5.1.18
   17beta-estradiol-2,3-quinone + GSH <=> 2-hydroxy-17beta-estradiol-1-S-glutathione  (cytosol)
   Genes: MGST1 or GSTO2 or GSTP1 or MGST2 or GSTT2 or GSTZ1 or GSTT2B or GSTM1 or GSTM5 or GSTM3 or MGST3 or GSTO1 or HPGDS or GSTM4 or GSTA4 or GSTA3 or GSTA5 or GSTK1 or GSTM2 or GSTA1 or GSTA2
   Evidence: PMID 9380738

27. MAR02053, EC 1.14.14.1
   estrone + H+ + NADPH + O2 => 16alpha-hydroxyestrone + H2O + NADP+  (cytosol)
   Genes: CYP3A43 or CYP2D6 or CYP3A5 or CYP2C18 or CYP2E1 or CYP2J2 or CYP19A1 or CYP1B1 or CYP2C9 or CYP2C8 or CYP1A1 or CYP1A2 or CYP4B1 or CYP2U1 or CYP3A4 or CYP3A7 or CYP2C19 or CYP2S1 or CYP4F11 or CYP4Z1 or CYP4F12 or CYP4X1 or CYP4F8 or CYP2B6 or CYP2F1 or CYP2A13 or CYP2A7 or CYP2A6
   Evidence: PMID 12038704, 10337002 Closed in the default model.

28. MAR02055, EC 1.14.13.67
   estrone + H+ + NADPH + O2 => 2-hydroxyestrone + H2O + NADP+  (cytosol)
   Genes: CYP3A4
   Evidence: PMID 9380738, 1449532, 9380738, 1449532, 9380738, 1449532, 9380738, 1449532

29. MAR02058, EC 2.1.1.6
   2-hydroxyestrone + SAM <=> 2-methoxyestrone + H+ + SAH  (cytosol)
   Genes: COMT or LRRC51 or TOMT
   Evidence: PMID 11559542, 9380738, 11559542, 9380738, 9380738, 11559542, 11559542, 9380738

30. MAR02060, EC 2.1.1.6
   2-hydroxy-3-methoxyestrone + H+ + SAH <=> 2-hydroxyestrone + SAM  (cytosol)
   Genes: COMT or LRRC51 or TOMT
   Evidence: PMID 9380738, 9380738, 11559542, 11559542, 9380738, 9380738, 11559542, 11559542

31. MAR02061, EC 1.11.1.7, 1.11.1.8, 1.11.2.2
   2-hydroxyestrone + H+ + H2O2 <=> estrone-2,3-semiquinone + 2 H2O  (cytosol)
   Genes: MPO or TPO or PRDX6 or EPX or LPO

32. MAR02064
   estrone-2,3-semiquinone + O2 => estrone-2,3-quinone + H+ + O2-  (cytosol)
   Evidence: PMID 9380738, 9380738, 9380738

33. MAR02043, EC 1.14.14.1
   estradiol-17beta + H+ + NADPH + O2 => 2-hydroxyestradiol-17beta + H2O + NADP+  (endoplasmic reticulum)
   Genes: CYP3A43 or CYP2D6 or CYP3A5 or CYP2C18 or CYP2E1 or CYP2J2 or CYP19A1 or CYP1B1 or CYP2C9 or CYP2C8 or CYP1A1 or CYP1A2 or CYP4B1 or CYP2U1 or CYP3A4 or CYP3A7 or CYP2C19 or CYP2S1 or CYP4F11 or CYP4Z1 or CYP4F12 or CYP4X1 or CYP4F8 or CYP2B6 or CYP2F1 or CYP2A13 or CYP2A7 or CYP2A6
   Evidence: PMID 9380738

34. MAR02047, EC 1.14.13.67
   estradiol-17beta + H+ + NADPH + O2 => 4-hydroxy-17beta-estradiol + H2O + NADP+  (endoplasmic reticulum)
   Genes: CYP3A4
   Evidence: PMID 1449532, 9380738, 9380738, 1449532, 1449532, 9380738, 9380738, 1449532 Closed in the default model.

35. MAR02051, EC 1.14.13.67
   estrone + H+ + NADPH + O2 => 4-hydroxyestrone + H2O + NADP+  (endoplasmic reticulum)
   Genes: CYP3A4
   Evidence: PMID 9380738, 1449532, 9380738, 9380738, 9380738, 1449532, 1449532, 1449532

36. MAR02078, EC 1.11.1.7, 1.11.1.8, 1.11.2.2
   4-hydroxyestrone + H+ + H2O2 <=> estrone-3,4-semiquinone + 2 H2O  (endoplasmic reticulum)
   Genes: MPO or TPO or PRDX6 or EPX or LPO

37. MAR02054, EC 1.14.14.1
   estrone + H+ + NADPH + O2 => 16alpha-hydroxyestrone + H2O + NADP+  (endoplasmic reticulum)
   Genes: CYP3A43 or CYP2D6 or CYP3A5 or CYP2C18 or CYP2E1 or CYP2J2 or CYP19A1 or CYP1B1 or CYP2C9 or CYP2C8 or CYP1A1 or CYP1A2 or CYP4B1 or CYP2U1 or CYP3A4 or CYP3A7 or CYP2C19 or CYP2S1 or CYP4F11 or CYP4Z1 or CYP4F12 or CYP4X1 or CYP4F8 or CYP2B6 or CYP2F1 or CYP2A13 or CYP2A7 or CYP2A6
   Evidence: PMID 12038704, 10337002

38. MAR02057, EC 1.14.13.67
   estrone + H+ + NADPH + O2 => 2-hydroxyestrone + H2O + NADP+  (endoplasmic reticulum)
   Genes: CYP3A4
   Evidence: PMID 9380738, 1449532, 9380738, 1449532, 9380738, 1449532, 9380738, 1449532

39. MAR02059, EC 2.1.1.6
   2-hydroxyestrone + SAM <=> 2-methoxyestrone + H+ + SAH  (endoplasmic reticulum)
   Genes: COMT or LRRC51 or TOMT
   Evidence: PMID 11559542, 9380738, 11559542, 9380738, 9380738, 11559542, 11559542, 9380738

40. MAR02063, EC 1.11.1.7, 1.11.1.8, 1.11.2.2
   2-hydroxyestrone + H+ + H2O2 <=> estrone-2,3-semiquinone + 2 H2O  (endoplasmic reticulum)
   Genes: MPO or TPO or PRDX6 or EPX or LPO

41. MAR02069, EC 2.5.1.18
   2-hydroxyestrone-1-S-glutathione <=> estrone-2,3-quinone + GSH  (mitochondria)
   Genes: MGST1 or GSTO2 or GSTP1 or MGST2 or GSTT2 or GSTZ1 or GSTT2B or GSTM1 or GSTM5 or GSTM3 or MGST3 or GSTO1 or HPGDS or GSTM4 or GSTA4 or GSTA3 or GSTA5 or GSTK1 or GSTM2 or GSTA1 or GSTA2
   Evidence: PMID 9380738, 12119004, 12119004, 12119004, 12119004, 9380738, 9380738, 9380738

42. MAR02073, EC 2.5.1.18
   2-hydroxyestrone-4-S-glutathione <=> estrone-2,3-quinone + GSH  (mitochondria)
   Genes: MGST1 or GSTO2 or GSTP1 or MGST2 or GSTT2 or GSTZ1 or GSTT2B or GSTM1 or GSTM5 or GSTM3 or MGST3 or GSTO1 or HPGDS or GSTM4 or GSTA4 or GSTA3 or GSTA5 or GSTK1 or GSTM2 or GSTA1 or GSTA2
   Evidence: PMID 9380738

43. MAR02084, EC 2.5.1.18
   4-hydroxyestrone-2-S-glutathione <=> estrone-3,4-quinone + GSH  (mitochondria)
   Genes: MGST1 or GSTO2 or GSTP1 or MGST2 or GSTT2 or GSTZ1 or GSTT2B or GSTM1 or GSTM5 or GSTM3 or MGST3 or GSTO1 or HPGDS or GSTM4 or GSTA4 or GSTA3 or GSTA5 or GSTK1 or GSTM2 or GSTA1 or GSTA2
   Evidence: PMID 9380738, 12119004, 12119004, 12119004, 9380738, 12119004, 9380738, 9380738

44. MAR02096, EC 2.5.1.18
   17beta-estradiol-3,4-quinone + GSH <=> 4-hydroxy-17beta-estradiol-2-S-glutathione  (mitochondria)
   Genes: MGST1 or GSTO2 or GSTP1 or MGST2 or GSTT2 or GSTZ1 or GSTT2B or GSTM1 or GSTM5 or GSTM3 or MGST3 or GSTO1 or HPGDS or GSTM4 or GSTA4 or GSTA3 or GSTA5 or GSTK1 or GSTM2 or GSTA1 or GSTA2
   Evidence: PMID 12119004, 9380738, 9380738, 12119004, 9380738, 12119004, 9380738, 12119004

45. MAR02107, EC 2.5.1.18
   17beta-estradiol-2,3-quinone + GSH <=> 2-hydroxy-17beta-estradiol-4-S-glutathione  (mitochondria)
   Genes: MGST1 or GSTO2 or GSTP1 or MGST2 or GSTT2 or GSTZ1 or GSTT2B or GSTM1 or GSTM5 or GSTM3 or MGST3 or GSTO1 or HPGDS or GSTM4 or GSTA4 or GSTA3 or GSTA5 or GSTK1 or GSTM2 or GSTA1 or GSTA2
   Evidence: PMID 9705753

46. MAR02111, EC 2.5.1.18
   17beta-estradiol-2,3-quinone + GSH <=> 2-hydroxy-17beta-estradiol-1-S-glutathione  (mitochondria)
   Genes: MGST1 or GSTO2 or GSTP1 or MGST2 or GSTT2 or GSTZ1 or GSTT2B or GSTM1 or GSTM5 or GSTM3 or MGST3 or GSTO1 or HPGDS or GSTM4 or GSTA4 or GSTA3 or GSTA5 or GSTK1 or GSTM2 or GSTA1 or GSTA2
   Evidence: PMID 9380738

47. MAR02070, EC 2.5.1.18
   2-hydroxyestrone-1-S-glutathione <=> estrone-2,3-quinone + GSH  (endoplasmic reticulum)
   Genes: MGST1 or GSTO2 or GSTP1 or MGST2 or GSTT2 or GSTZ1 or GSTT2B or GSTM1 or GSTM5 or GSTM3 or MGST3 or GSTO1 or HPGDS or GSTM4 or GSTA4 or GSTA3 or GSTA5 or GSTK1 or GSTM2 or GSTA1 or GSTA2
   Evidence: PMID 9380738, 12119004, 12119004, 12119004, 12119004, 9380738, 9380738, 9380738

48. MAR02074, EC 2.5.1.18
   2-hydroxyestrone-4-S-glutathione <=> estrone-2,3-quinone + GSH  (endoplasmic reticulum)
   Genes: MGST1 or GSTO2 or GSTP1 or MGST2 or GSTT2 or GSTZ1 or GSTT2B or GSTM1 or GSTM5 or GSTM3 or MGST3 or GSTO1 or HPGDS or GSTM4 or GSTA4 or GSTA3 or GSTA5 or GSTK1 or GSTM2 or GSTA1 or GSTA2
   Evidence: PMID 9380738

49. MAR02085, EC 2.5.1.18
   4-hydroxyestrone-2-S-glutathione <=> estrone-3,4-quinone + GSH  (endoplasmic reticulum)
   Genes: MGST1 or GSTO2 or GSTP1 or MGST2 or GSTT2 or GSTZ1 or GSTT2B or GSTM1 or GSTM5 or GSTM3 or MGST3 or GSTO1 or HPGDS or GSTM4 or GSTA4 or GSTA3 or GSTA5 or GSTK1 or GSTM2 or GSTA1 or GSTA2
   Evidence: PMID 9380738, 12119004, 12119004, 12119004, 9380738, 12119004, 9380738, 9380738

50. MAR02097, EC 2.5.1.18
   17beta-estradiol-3,4-quinone + GSH <=> 4-hydroxy-17beta-estradiol-2-S-glutathione  (endoplasmic reticulum)
   Genes: MGST1 or GSTO2 or GSTP1 or MGST2 or GSTT2 or GSTZ1 or GSTT2B or GSTM1 or GSTM5 or GSTM3 or MGST3 or GSTO1 or HPGDS or GSTM4 or GSTA4 or GSTA3 or GSTA5 or GSTK1 or GSTM2 or GSTA1 or GSTA2
   Evidence: PMID 12119004, 9380738, 9380738, 12119004, 9380738, 12119004, 9380738, 12119004

51. MAR02108, EC 2.5.1.18
   17beta-estradiol-2,3-quinone + GSH <=> 2-hydroxy-17beta-estradiol-4-S-glutathione  (endoplasmic reticulum)
   Genes: MGST1 or GSTO2 or GSTP1 or MGST2 or GSTT2 or GSTZ1 or GSTT2B or GSTM1 or GSTM5 or GSTM3 or MGST3 or GSTO1 or HPGDS or GSTM4 or GSTA4 or GSTA3 or GSTA5 or GSTK1 or GSTM2 or GSTA1 or GSTA2
   Evidence: PMID 9705753

52. MAR02112, EC 2.5.1.18
   17beta-estradiol-2,3-quinone + GSH <=> 2-hydroxy-17beta-estradiol-1-S-glutathione  (endoplasmic reticulum)
   Genes: MGST1 or GSTO2 or GSTP1 or MGST2 or GSTT2 or GSTZ1 or GSTT2B or GSTM1 or GSTM5 or GSTM3 or MGST3 or GSTO1 or HPGDS or GSTM4 or GSTA4 or GSTA3 or GSTA5 or GSTK1 or GSTM2 or GSTA1 or GSTA2
   Evidence: PMID 9380738

53. MAR02071, EC 2.5.1.18
   2-hydroxyestrone-1-S-glutathione <=> estrone-2,3-quinone + GSH  (peroxisome)
   Genes: MGST1 or GSTO2 or GSTP1 or MGST2 or GSTT2 or GSTZ1 or GSTT2B or GSTM1 or GSTM5 or GSTM3 or MGST3 or GSTO1 or HPGDS or GSTM4 or GSTA4 or GSTA3 or GSTA5 or GSTK1 or GSTM2 or GSTA1 or GSTA2
   Evidence: PMID 9380738, 12119004, 12119004, 12119004, 12119004, 9380738, 9380738, 9380738

54. MAR02075, EC 2.5.1.18
   2-hydroxyestrone-4-S-glutathione <=> estrone-2,3-quinone + GSH  (peroxisome)
   Genes: MGST1 or GSTO2 or GSTP1 or MGST2 or GSTT2 or GSTZ1 or GSTT2B or GSTM1 or GSTM5 or GSTM3 or MGST3 or GSTO1 or HPGDS or GSTM4 or GSTA4 or GSTA3 or GSTA5 or GSTK1 or GSTM2 or GSTA1 or GSTA2
   Evidence: PMID 9380738

55. MAR02086, EC 2.5.1.18
   4-hydroxyestrone-2-S-glutathione <=> estrone-3,4-quinone + GSH  (peroxisome)
   Genes: MGST1 or GSTO2 or GSTP1 or MGST2 or GSTT2 or GSTZ1 or GSTT2B or GSTM1 or GSTM5 or GSTM3 or MGST3 or GSTO1 or HPGDS or GSTM4 or GSTA4 or GSTA3 or GSTA5 or GSTK1 or GSTM2 or GSTA1 or GSTA2
   Evidence: PMID 9380738, 12119004, 12119004, 12119004, 9380738, 12119004, 9380738, 9380738

56. MAR02098, EC 2.5.1.18
   17beta-estradiol-3,4-quinone + GSH <=> 4-hydroxy-17beta-estradiol-2-S-glutathione  (peroxisome)
   Genes: MGST1 or GSTO2 or GSTP1 or MGST2 or GSTT2 or GSTZ1 or GSTT2B or GSTM1 or GSTM5 or GSTM3 or MGST3 or GSTO1 or HPGDS or GSTM4 or GSTA4 or GSTA3 or GSTA5 or GSTK1 or GSTM2 or GSTA1 or GSTA2
   Evidence: PMID 12119004, 9380738, 9380738, 12119004, 9380738, 12119004, 9380738, 12119004

57. MAR02109, EC 2.5.1.18
   17beta-estradiol-2,3-quinone + GSH <=> 2-hydroxy-17beta-estradiol-4-S-glutathione  (peroxisome)
   Genes: MGST1 or GSTO2 or GSTP1 or MGST2 or GSTT2 or GSTZ1 or GSTT2B or GSTM1 or GSTM5 or GSTM3 or MGST3 or GSTO1 or HPGDS or GSTM4 or GSTA4 or GSTA3 or GSTA5 or GSTK1 or GSTM2 or GSTA1 or GSTA2
   Evidence: PMID 9705753

58. MAR02113, EC 2.5.1.18
   17beta-estradiol-2,3-quinone + GSH <=> 2-hydroxy-17beta-estradiol-1-S-glutathione  (peroxisome)
   Genes: MGST1 or GSTO2 or GSTP1 or MGST2 or GSTT2 or GSTZ1 or GSTT2B or GSTM1 or GSTM5 or GSTM3 or MGST3 or GSTO1 or HPGDS or GSTM4 or GSTA4 or GSTA3 or GSTA5 or GSTK1 or GSTM2 or GSTA1 or GSTA2
   Evidence: PMID 9380738

59. MAR02089, EC 1.11.1.7, 1.11.1.8, 1.11.2.2
   17beta-estradiol-3,4-semiquinone + 2 H2O <=> 4-hydroxy-17beta-estradiol + H2O2  (lysosome)
   Genes: MPO or TPO or PRDX6 or EPX or LPO

60. MAR02091
   17beta-estradiol-3,4-semiquinone + O2 => 17beta-estradiol-3,4-quinone + O2-  (cytosol)
   Evidence: PMID 9380738, 9380738, 9380738

61. MAR02100, EC 1.11.1.7, 1.11.1.8, 1.11.2.2
   17beta-estradiol-2,3-semiquinone + 2 H2O <=> 2-hydroxyestradiol-17beta + H+ + H2O2  (lysosome)
   Genes: MPO or TPO or PRDX6 or EPX or LPO

62. MAR02102
   17beta-estradiol-2,3-semiquinone + O2 => 17beta-estradiol-2,3-quinone + H+ + O2-  (cytosol)
   Evidence: PMID 9380738, 9380738, 9380738

Genes: CYP3A43, CYP2D6, CYP3A5, CYP2C18, CYP2E1, CYP2J2, CYP19A1, CYP1B1, CYP2C9, CYP2C8, CYP1A1, CYP1A2, CYP4B1, CYP2U1, CYP3A4, CYP3A7, CYP2C19, CYP2S1, CYP4F11, CYP4Z1, CYP4F12, CYP4X1, CYP4F8, CYP2B6, CYP2F1, CYP2A13, CYP2A7, CYP2A6, CYP3A7-CYP3A51P, HSD17B6, HSD17B2, HSD17B1, HSD17B7, HSD17B12, HSD17B11, HSD17B8, SULT1E1, SULT1A1, SULT1A3, ARSD, STS, ARSL, COMT, LRRC51, TOMT, MPO, TPO, PRDX6, EPX, LPO, MGST1, GSTO2, GSTP1, MGST2, GSTT2, GSTZ1, GSTT2B, GSTM1, GSTM5, GSTM3, MGST3, GSTO1, HPGDS, GSTM4, GSTA4, GSTA3, GSTA5, GSTK1, GSTM2, GSTA1, GSTA2